One subsystem of bin10.mdl (vicru93/Community-scale-metabolic-modelling-in-AD), a genome-scale metabolic model of an organism or community that the file does not name: 10 reactions and 18 genes.
The model file names no subsystems; reactions are grouped by the subsystem or pathway that their identifiers have in BiGG, VMH, KEGG or MetaCyc, so a group may be only a fragment of its pathway.

reaction | equation | compartment | EC | gene rule | PMID
ATP:D-ribose 5-phosphotransferase | ATP + D-Ribose => ADP + H+ + ribose-5-phosphate | cytosol | 2.7.1.15 | bin10.fa_assembly.RAST.CDS.350_mRNA and bin10.fa_assembly.RAST.CDS.350 | -
D-ribose-5-phosphate aldose-ketose-isomerase | ribose-5-phosphate <=> D-Ribulose5-phosphate | cytosol | 5.3.1.6 | bin10.fa_assembly.RAST.CDS.1480_mRNA and bin10.fa_assembly.RAST.CDS.1480 | -
D-Ribulose-5-phosphate 3-epimerase | D-Ribulose5-phosphate <=> D-Xylulose5-phosphate | cytosol | 5.1.3.1 | bin10.fa_assembly.RAST.CDS.1110 and bin10.fa_assembly.RAST.CDS.1110_mRNA | -
Sedoheptulose-7-phosphate:D-glyceraldehyde-3-phosphate glycolaldehyde transferase | Glyceraldehyde3-phosphate + Sedoheptulose7-phosphate <=> ribose-5-phosphate + D-Xylulose5-phosphate | cytosol | 2.2.1.1 | (bin10.fa_assembly.RAST.CDS.735_mRNA and bin10.fa_assembly.RAST.CDS.735) or (bin10.fa_assembly.RAST.CDS.736 and bin10.fa_assembly.RAST.CDS.736_mRNA) | -
ATP:D-ribose-5-phosphate diphosphotransferase | ATP + ribose-5-phosphate <=> AMP + H+ + PRPP | cytosol | 2.7.6.1 | bin10.fa_assembly.RAST.CDS.733_mRNA and bin10.fa_assembly.RAST.CDS.733 | -
D-Ribose 1,5-phosphomutase | Ribose 1-phosphate <=> ribose-5-phosphate | cytosol | 5.4.2.7, 5.4.2.2 | bin10.fa_assembly.RAST.CDS.32 and bin10.fa_assembly.RAST.CDS.32_mRNA | -
2-Deoxy-D-ribose 1-phosphate 1,5-phosphomutase | deoxyribose-1-phosphate <=> deoxyribose-5-phosphate | cytosol | 5.4.2.7 | bin10.fa_assembly.RAST.CDS.32 and bin10.fa_assembly.RAST.CDS.32_mRNA | -
2-deoxy-D-ribose-5-phosphate acetaldehyde-lyase (D-glyceraldehyde-3-phosphate-forming) | deoxyribose-5-phosphate <=> Acetaldehyde + Glyceraldehyde3-phosphate | cytosol | 4.1.2.4 | bin10.fa_assembly.RAST.CDS.1014 and bin10.fa_assembly.RAST.CDS.1014_mRNA | -
sedoheptulose-7-phosphate:D-glyceraldehyde-3-phosphate glyceronetransferase | Glyceraldehyde3-phosphate + Sedoheptulose7-phosphate <=> D-fructose-6-phosphate + D-Erythrose4-phosphate | cytosol | 2.2.1.2 | bin10.fa_assembly.RAST.CDS.345 and bin10.fa_assembly.RAST.CDS.345_mRNA | -
Deoxyribokinase | ADP + H+ + deoxyribose-5-phosphate <=> ATP + Thyminose | cytosol | 2.7.1.15 | bin10.fa_assembly.RAST.CDS.350_mRNA and bin10.fa_assembly.RAST.CDS.350 | -

Subsystem: Pentose phosphate pathway